Citric acid cycle in Escherichia coli MA6
Subsystem of AGORA2 Escherichia coli MA6, a genome-scale metabolic model of Escherichia coli MA6, version 2.01. It holds 24 reactions and 36 genes.

1. aconitase (half-reaction A, Citrate hydro-lyase) (ACONTa), EC 4.2.1.3
   Citrate <-> cis-Aconitate + Water  (cytosol)
   Genes: BE28_RS23025 or (BE28_RS15100 and BE28_RS15100)

2. aconitase (half-reaction B, Isocitrate hydro-lyase) (ACONTb), EC 4.2.1.3
   cis-Aconitate + Water <-> Isocitrate  (cytosol)
   Genes: BE28_RS23025 or (BE28_RS15100 and BE28_RS15100)

3. isocitrate dehydrogenase NAD irreversible (ICDHxi)
   Isocitrate + Nicotinamide adenine dinucleotide -> 2-Oxoglutarate + Carbon dioxide + Nicotinamide adenine dinucleotide - reduced  (cytosol)

4. 2-oxoglutarate dehydrogenase (r0163c), EC 1.2.4.2
   2-Oxoglutarate + proton + Thiamine diphosphate -> 3-Carboxy-1-hydroxypropyl-ThPP + Carbon dioxide  (cytosol)
   Genes: 1005557.3.1208_11.peg or 1005557.3.1209_12.peg or 1005557.3.501_13.peg

5. 3-Carboxy-1-hydroxypropyl-ThPP:lipoamide (3CARLPDH), EC 1.2.4.2
   3-Carboxy-1-hydroxypropyl-ThPP + lipoamide <-> S-Succinyldihydrolipoamide + Thiamine diphosphate  (cytosol)
   Genes: 1005557.3.1208_11.peg or 1005557.3.1209_12.peg or 1005557.3.501_13.peg

6. Isocitrate Dehydrogenase (NADP) (ICDHy), EC 1.1.1.42
   Isocitrate + Nicotinamide adenine dinucleotide phosphate -> 2-Oxoglutarate + Carbon dioxide + Nicotinamide adenine dinucleotide phosphate - reduced  (cytosol)
   Genes: 1005557.3.1958_7.peg

7. Isocitrate lyase (ICL), EC 4.1.3.1
   Isocitrate -> glyoxylate + Succinate  (cytosol)
   Genes: 1005557.3.5257_41.peg

8. succinate dehydrogenase (SUCD1i)
   Flavin adenine dinucleotide oxidized + Succinate -> Flavin adenine dinucleotide reduced + Fumarate  (cytosol)

9. fumarate reductase (FRD2), EC 1.3.99.1
   Fumarate + Menaquinol 8 -> Menaquinone 8 + Succinate  (cytosol)
   Genes: 1005557.3.5432_26.peg or 1005557.3.5433_24.peg

10. succinate dehydrogenase (irreversible) (menaquinone8) (SUCDimq)
   Menaquinone 8 + Succinate -> Fumarate + Menaquinol 8  (cytosol)
   Genes: 1005557.3.1203_29.peg or 1005557.3.1204_33.peg

11. fumarate reductase (FRD3), EC 1.3.99.1
   2-Demethylmenaquinol 8 + Fumarate -> 2-Demethylmenaquinone 8 + Succinate  (cytosol)
   Genes: 1005557.3.5432_26.peg or 1005557.3.5433_24.peg

12. succinate dehydrogenase (irreversible) (SUCDi), EC 1.3.5.2
   Ubiquinone-8 + Succinate -> Fumarate + Ubiquinol-8  (cytosol)
   Genes: 1005557.3.1203_29.peg or 1005557.3.1204_33.peg

13. fumarate reductase (FRD7), EC 1.3.99.1
   Fumarate + Ubiquinol-8 -> Ubiquinone-8 + Succinate  (cytosol)

14. succinyl-CoA synthetase (ADP-forming) (SUCOAS), EC 6.2.1.5
   ATP + Coenzyme A + Succinate <-> ADP + hydrogenphosphate + Succinyl-CoA  (cytosol)
   Genes: 1005557.3.1210_21.peg or 1005557.3.1211_20.peg

15. succinyl-CoA:enzyme N6-(dihydrolipoyl)lysine S-succinyltransferase, irreversible (r0556ci)
   dihydrolipoamide + Succinyl-CoA -> S-Succinyldihydrolipoamide + Coenzyme A  (cytosol)
   Genes: 1005557.3.1208_11.peg or 1005557.3.1209_12.peg or 1005557.3.501_13.peg

16. Fumarase (FUM), EC 4.2.1.2
   Fumarate + Water <-> L-malate  (cytosol)
   Genes: 1005557.3.1215_37.peg or 1005557.3.2506_36.peg or 1005557.3.2507_34.peg or 1005557.3.5400_35.peg or 1005557.3.5418_36.peg

17. (S)-Malate:FAD oxidoreductase, irreversible (MALFADOi)
   Flavin adenine dinucleotide oxidized + L-malate -> Flavin adenine dinucleotide reduced + Oxaloacetate  (cytosol)
   Genes: WP_000758066.1 or BE28_RS09760

18. Malate Dehydrogenase (MDH), EC 1.1.1.299, 1.1.1.37
   L-malate + Nicotinamide adenine dinucleotide <-> proton + Nicotinamide adenine dinucleotide - reduced + Oxaloacetate  (cytosol)
   Genes: 1005557.3.4384_38.peg

19. ITP oxaloacetate carboxy lyase adding ITP phosphoenolpyruvate forming, irreversible (OAACLi)
   ITP(3-) + Oxaloacetate -> Carbon dioxide + IDP(3-) + Phosphoenolpyruvate  (cytosol)
   Genes: BE28_RS02880

20. Oxaloacetate synthase, reversible (OAASr), EC 2.3.3.1, 2.3.3.3, 4.1.3.7
   Citrate + Coenzyme A + proton <-> Acetyl-CoA + Water + Oxaloacetate  (cytosol)
   Genes: 1005557.3.1201.peg

21. phosphoenolpyruvate carboxykinase (PPCK), EC 4.1.1.49
   ATP + Oxaloacetate -> ADP + Carbon dioxide + Phosphoenolpyruvate  (cytosol)
   Genes: BE28_RS04210

22. malic enzyme (NAD) (ME1), EC 1.1.1.38
   L-malate + Nicotinamide adenine dinucleotide -> Carbon dioxide + Nicotinamide adenine dinucleotide - reduced + Pyruvate  (cytosol)
   Genes: BE28_RS14320 or WP_000433455.1

23. Citrate Lyase (CITL), EC 4.1.3.6
   Citrate -> Acetate + Oxaloacetate  (cytosol)
   Genes: BE28_RS20315 or BE28_RS20320 or BE28_RS20310

24. succinate dehyrdogenase (SUCD4), EC 1.3.99.1
   Flavin adenine dinucleotide reduced + Ubiquinone-8 <-> Flavin adenine dinucleotide oxidized + Ubiquinol-8  (cytosol)
   Genes: ((BE28_RS19830 or BE28_RS00045) and (WP_000775540.1 or BE28_RS00040 or BE28_RS19835)) or BE28_RS0125950 or BE28_RS19840

Genes: 1005557.3.1208_11.peg, 1005557.3.1209_12.peg, 1005557.3.501_13.peg, BE28_RS23025, BE28_RS15100, BE28_RS20315, BE28_RS20320, BE28_RS20310, 1005557.3.5432_26.peg, 1005557.3.5433_24.peg, 1005557.3.1215_37.peg, 1005557.3.2506_36.peg, 1005557.3.2507_34.peg, 1005557.3.5400_35.peg, 1005557.3.5418_36.peg, 1005557.3.1958_7.peg, 1005557.3.5257_41.peg, WP_000758066.1, BE28_RS09760, 1005557.3.4384_38.peg, BE28_RS14320, WP_000433455.1, BE28_RS02880, 1005557.3.1201.peg, BE28_RS04210, BE28_RS19830, BE28_RS00045, WP_000775540.1, BE28_RS00040, BE28_RS19835, BE28_RS0125950, BE28_RS19840, 1005557.3.1203_29.peg, 1005557.3.1204_33.peg, 1005557.3.1210_21.peg, 1005557.3.1211_20.peg